One subsystem of 13568_2018_635_MOESM2_ESM (zoey-rw/soil_microbe_GEMs), a genome-scale metabolic model of an organism or community that the file does not name: 43 reactions and 50 genes.
The model file names no subsystems; reactions are grouped by the subsystem or pathway that their identifiers have in BiGG, VMH, KEGG or MetaCyc, so a group may be only a fragment of its pathway.

1. ATP phosphohydrolase, EC 3.6.1.3, 3.6.1.5, 3.6.1.8, 3.6.1.15
   H2O + ATP → Phosphate + ADP  (cytoplasm)
   Genes: Nmar_1530 and Nmar_1080 and Nmar_1688 and Nmar_1689 and Nmar_1690 and Nmar_1691 and Nmar_1692 and Nmar_1693 and Nmar_1700 and Nmar_0483

2. ATP:AMP phosphotransferase, EC 2.7.4.3
   AMP + ATP → 2 ADP  (cytoplasm)
   Genes: Nmar_0403

3. ATP:GDP phosphotransferase, EC 2.7.4.6
   ATP + GDP → ADP + GTP  (cytoplasm)
   Genes: Nmar_0228

4. ATP:nucleoside-diphosphate phosphotransferase, EC 2.7.4.6
   ATP + NDP ⇌ ADP + NTP  (cytoplasm)
   Genes: Nmar_0228

5. GTP phosphohydrolase, EC 3.6.1.5, 3.6.5.1, 3.6.5.2, 3.6.5.3
   H2O + GTP → Phosphate + GDP  (cytoplasm)

6. ATP:IDP phosphotransferase, EC 2.7.4.6
   ATP + IDP ⇌ ADP + ITP  (cytoplasm)
   Genes: Nmar_0228

7. ADP-ribose ribophosphohydrolase, EC 3.6.1.13, 3.6.1.21, 3.6.1.53, 3.6.1.-
   H2O + ADPribose → AMP + ribose-5-phosphate  (cytoplasm)
   Genes: Nmar_1716

8. 5-phosphoribosylamine:diphosphate phospho-alpha-D-ribosyltransferase (glutamate-amidating), EC 2.4.2.14
   H2O + PRPP + L-Glutamine → PPi + L-Glutamate + 5-Phosphoribosylamine  (cytoplasm)
   Genes: Nmar_0781

9. 5-Phospho-D-ribosylamine:glycine ligase (ADP-forming), EC 6.3.4.13
   ATP + Glycine + 5-Phosphoribosylamine → Phosphate + ADP + GAR  (cytoplasm)
   Genes: Nmar_1119

10. 10-Formyltetrahydrofolate:5'-phosphoribosylglycinamide formyltransferase, EC 2.1.2.2
   10-Formyltetrahydrofolate + GAR → Tetrahydrofolate + N-Formyl-GAR  (cytoplasm)
   Genes: Nmar_1114

11. 5'-Phosphoribosylformylglycinamide:L-glutamine amido-ligase (ADP-forming), EC 6.3.5.3
   H2O + ATP + L-Glutamine + N-Formyl-GAR → Phosphate + ADP + L-Glutamate + 5'-Phosphoribosylformylglycinamidine  (cytoplasm)
   Genes: Nmar_0777 and Nmar_0780 and Nmar_0779

12. 2-(Formamido)-N1-(5-phosphoribosyl)acetamidine cyclo-ligase (ADP-forming), EC 6.3.3.1
   ATP + 5'-Phosphoribosylformylglycinamidine → Phosphate + ADP + AIR  (cytoplasm)
   Genes: Nmar_0582

13. 5-amino-1-(5-phospho-D-ribosyl)imidazole:carbon-dioxide ligase (ADP-forming), EC 6.3.4.18
   ATP + H2CO3 + AIR → Phosphate + ADP + 5-phosphoribosyl-5-carboxyaminoimidazole  (cytoplasm)
   Genes: Nmar_0846

14. 5-carboxyamino-1-(5-phospho-D-ribosyl)imidazole carboxymutase, EC 5.4.99.18
   5-phosphoribosyl-5-carboxyaminoimidazole ⇌ 5'-Phosphoribosyl-4-carboxy-5-aminoimidazole  (cytoplasm)
   Genes: Nmar_0847

15. 1-(5-Phosphoribosyl)-5-amino-4-carboxyimidazole:L-aspartate ligase (ADP-forming), EC 6.3.2.6
   ATP + L-Aspartate + 5'-Phosphoribosyl-4-carboxy-5-aminoimidazole → Phosphate + ADP + SAICAR  (cytoplasm)
   Genes: Nmar_0784

16. 1-(5'-Phosphoribosyl)-5-amino-4-(N-succinocarboxamide)-imidazole AMP-lyase, EC 4.3.2.2
   SAICAR ⇌ Fumarate + AICAR  (cytoplasm)
   Genes: Nmar_1455

17. N6-(1,2-dicarboxyethyl)AMP AMP-lyase (fumarate-forming), EC 4.3.2.2
   Adenylosuccinate ⇌ AMP + Fumarate  (cytoplasm)
   Genes: Nmar_1455

18. 5-formaminoimidazole-4-carboxamide-1-beta-D-ribofuranosyl 5'-monophosphate synthetase, EC 6.3.4.-
   ATP + Formate + AICAR → Phosphate + ADP + FAICAR  (cytoplasm)
   Genes: Nmar_0770 or Nmar_0872

19. IMP 1,2-hydrolase (decyclizing), EC 2.1.2.3, 3.5.4.10
   H2O + IMP ⇌ FAICAR  (cytoplasm)
   Genes: Nmar_0872

20. IMP:NAD + oxidoreductase, EC 1.1.1.205
   NAD + H2O + IMP ⇌ H+ + NADH + XMP  (cytoplasm)
   Genes: Nmar_1569

21. Xanthosine-5'-phosphate:ammonia ligase (AMP-forming), EC 6.3.4.1, 6.3.5.2
   ATP + NH3 + XMP → AMP + PPi + GMP  (cytoplasm)
   Genes: Nmar_1573

22. ATP:GMP phosphotransferase, EC 2.7.4.8
   ATP + GMP → ADP + GDP  (cytoplasm)

23. Xanthosine-5'-phosphate:L-glutamine amido-ligase (AMP-forming), EC 6.3.5.2
   H2O + ATP + L-Glutamine + XMP → AMP + PPi + L-Glutamate + GMP  (cytoplasm)
   Genes: Nmar_1573

24. IMP:L-aspartate ligase (GDP-forming), EC 6.3.4.4
   L-Aspartate + GTP + IMP → Phosphate + GDP + Adenylosuccinate  (cytoplasm)
   Genes: Nmar_1420

25. GMP:diphosphate 5-phospho-alpha-D-ribosyltransferase, EC 2.4.2.7, 2.4.2.8, 2.4.2.22
   PRPP + Guanine → PPi + GMP  (cytoplasm)
   Genes: Nmar_1400

26. ATP:dAMP phosphotransferase, EC 2.7.4.3, 2.7.4.11
   ATP + dAMP → ADP + dADP  (cytoplasm)
   Genes: Nmar_0403

27. ATP:dADP phosphotransferase, EC 2.7.4.6
   ATP + dADP → ADP + dATP  (cytoplasm)
   Genes: Nmar_0228

28. DNA-directed DNA polymerase, EC 2.7.7.7
   dATP ⇌ PPi  (cytoplasm)
   Genes: Nmar_0002 or Nmar_0642 or Nmar_0948 or Nmar_1056 or Nmar_1794

29. ATP:dGDP phosphotransferase, EC 2.7.4.6
   ATP + dGDP → ADP + dGTP  (cytoplasm)
   Genes: Nmar_0228

30. DNA-directed DNA polymerase, EC 2.7.7.7
   dGTP ⇌ PPi  (cytoplasm)
   Genes: Nmar_0002 or Nmar_0642 or Nmar_0948 or Nmar_1056 or Nmar_1794

31. ATP:dIDP phosphotransferase, EC 2.7.4.6
   ATP + dIDP ⇌ ADP + dITP  (cytoplasm)
   Genes: Nmar_0228

32. 1-(5'-Phosphoribosyl)-5-amino-4-imidazolecarboxamide:pyrophosphate phosphoribosyltransferase, EC 2.4.2.7
   PRPP + 5-Amino-4-imidazolecarboxyamide → PPi + AICAR  (cytoplasm)
   Genes: Nmar_1400

33. purine-nucleoside phosphorylase (Adenosine), EC 2.4.2.1
   Phosphate + Adenosine → Adenine + Ribose 1-phosphate  (cytoplasm)

34. AMP:diphosphate phospho-D-ribosyltransferase, EC 2.4.2.7, 2.4.2.8
   Adenine + PRPP → AMP + PPi  (cytoplasm)
   Genes: Nmar_1400

35. Adenine aminohydrolase, EC 3.5.4.2
   H2O + Adenine → NH3 + HYXN  (cytoplasm)
   Genes: Nmar_1578

36. RNA polymerase, EC 2.7.7.6, 2.7.7.19, 2.7.7.48
   ATP → PPi + RNA  (cytoplasm)
   Genes: Nmar_0318 or Nmar_0346 or Nmar_0347 or Nmar_0348 or Nmar_0428 or Nmar_1032 or Nmar_1235 or Nmar_1236 or Nmar_1383 or Nmar_1757

37. L-Phenylalanine ammonia-lyase, EC 3.6.1.9, 3.6.2.2
   H2O + 3-phosphoadenylylsulfate → Sulfate + Adenosine 3-5-bisphosphate  (cytoplasm)

38. ATP:sulfate adenylyltransferase, EC 2.7.7.4
   ATP + Sulfate → PPi + APS  (cytoplasm)
   Genes: Nmar_0050

39. ATP:adenylylsulfate 3'-phosphotransferase, EC 2.7.1.25
   ATP + APS → ADP + 3-phosphoadenylylsulfate  (cytoplasm)
   Genes: Nmar_0023

40. 2'-Deoxyadenosine 5'-triphosphate:oxydized-thioredoxin 2'-oxidoreductase, EC 1.17.4.2
   ATP + trdrd → H2O + dATP + trdox  (cytoplasm)
   Genes: Nmar_1628

41. 2'-Deoxyguanosine 5'-diphosphate:oxidized-thioredoxin 2'-oxidoreductase, EC 1.17.4.1
   H2O + dGDP + trdox ⇌ GDP + trdrd  (cytoplasm)
   Genes: Nmar_1627

42. 2'-Deoxyadenosine 5'-diphosphate:oxidized-thioredoxin 2'-oxidoreductase, EC 1.17.4.1
   ADP + trdrd → H2O + dADP + trdox  (cytoplasm)
   Genes: Nmar_1627

43. 2'-Deoxyguanosine 5'-triphosphate:oxydized-thioredoxin 2'-oxidoreductase, EC 1.17.4.2
   GTP + trdrd → H2O + dGTP + trdox  (cytoplasm)
   Genes: Nmar_1628

Genes: Nmar_1530, Nmar_1080, Nmar_1688, Nmar_1689, Nmar_1690, Nmar_1691, Nmar_1692, Nmar_1693, Nmar_1700, Nmar_0483, Nmar_0403, Nmar_1400, Nmar_0228, Nmar_0023, Nmar_0050, Nmar_1716, Nmar_0781, Nmar_1455, Nmar_1569, Nmar_1420, Nmar_1573, Nmar_1578, Nmar_1628, Nmar_1627, Nmar_1119, Nmar_0582, Nmar_1114, Nmar_0777, Nmar_0780, Nmar_0779, Nmar_0784, Nmar_0770, Nmar_0872, Nmar_0846, Nmar_0847, Nmar_0002, Nmar_0642, Nmar_0948, Nmar_1056, Nmar_1794, Nmar_0318, Nmar_0346, Nmar_0347, Nmar_0348, Nmar_0428, Nmar_1032, Nmar_1235, Nmar_1236, Nmar_1383, Nmar_1757

Subsystem: Purine metabolism